Thiamine metabolism in Ligilactobacillus salivarius
Subsystem of Lactobacillus salivarius strain KLW001 (Tjmoutinho/Lactobacillus), a genome-scale metabolic model of Ligilactobacillus salivarius. It holds 6 reactions and 5 genes.
The model file names no subsystems; reactions are grouped by the subsystem or pathway that their identifiers have in BiGG, VMH, KEGG or MetaCyc, so a group may be only a fragment of its pathway.

- ATP + Thiamin ⇌ AMP + TPP + H+ in the cytosol. ATP:thiamine diphosphotransferase (EC 2.7.6.2), encoded by 1624__SBML_DOTJSBML_DOT__peg_._1226.
- ATP + H+ + Thiamine phosphate ⇌ ADP + TPP in the cytosol. ATP:thiamin-phosphate phosphotransferase (EC 2.7.4.16), encoded by 1624__SBML_DOTJSBML_DOT__peg_._1536.
- H2O + Thiamin → H+ + Toxopyrimidine + 4-Methyl-5--2-hydroxyethyl-thiazole in the cytosol. Thiamin hydrolase (EC 3.5.99.2), encoded by 1624__SBML_DOTJSBML_DOT__peg_._376.
- ATP + Toxopyrimidine ⇌ ADP + H+ + 4-Amino-5-phosphomethyl-2-methylpyrimidine in the cytosol. ATP:4-amino-5-hydroxymethyl-2-methylpyrimidine 5-phosphotransferase (EC 2.7.1.49), encoded by 1624__SBML_DOTJSBML_DOT__peg_._251.
- ATP + H+ + 4-Amino-5-phosphomethyl-2-methylpyrimidine ⇌ ADP + 4-Amino-2-methyl-5-diphosphomethylpyrimidine in the cytosol. ATP:4-amino-2-methyl-5-phosphomethylpyrimidine phosphotransferase (EC 2.7.4.7), encoded by 1624__SBML_DOTJSBML_DOT__peg_._251.
- Pyruvate + H+ + Glyceraldehyde3-phosphate → CO2 + 1-deoxy-D-xylulose5-phosphate in the cytosol. 1-Deoxy-D-xylulose-5-phosphate pyruvate-lyase (carboxylating) (EC 2.2.1.7), encoded by 1624__SBML_DOTJSBML_DOT__peg_._1061.

Genes: 1624__SBML_DOTJSBML_DOT__peg_._251, 1624__SBML_DOTJSBML_DOT__peg_._1226, 1624__SBML_DOTJSBML_DOT__peg_._376, 1624__SBML_DOTJSBML_DOT__peg_._1061, 1624__SBML_DOTJSBML_DOT__peg_._1536